Metabolic pathways - Pseudoalteromonas sp. MT33b (part 5 of 8)
KEGG pathway psmb01100
Organism: Pseudoalteromonas sp. MT33b (Prokaryotes > Bacteria > other Gammaproteobacteria > Pseudoalteromonas)
The steps and any description are KEGG's general ones. This genome's genes are matched to them by orthology.
Only part of this genome's gene assignments is listed here.

Formaldehyde assimilation, serine pathway (module M00346, partly present):
7) Oxaloacetate <=> (S)-Malate. Reaction R00342 (mdh), as in step 10 of module M00009.
8) (S)-Malate <=> L-Malyl-CoA. Reaction R01256.
9) L-Malyl-CoA <=> Glyoxylate. Reaction R00473.
10) Glyoxylate <=> Glycine. Reaction R00588.

Tyrosine degradation, tyrosine => homogentisate (module M00044, partly present):
1) L-Tyrosine <=> 3-(4-Hydroxyphenyl)pyruvate. L-Tyrosine + 2-Oxoglutarate <=> 3-(4-Hydroxyphenyl)pyruvate + L-Glutamate (R00734, EC 2.6.1.1, 2.6.1.9). Catalysed by aspartate aminotransferase: H3302_04695; histidinol-phosphate aminotransferase: hisC.
2) 3-(4-Hydroxyphenyl)pyruvate <=> Homogentisate. 3-(4-Hydroxyphenyl)pyruvate + Oxygen <=> Homogentisate + CO2 (R02521, EC 1.13.11.27). Catalysed by 4-hydroxyphenylpyruvate dioxygenase: hppD (H3302_10880).
3) Homogentisate <=> 4-Maleylacetoacetate. Homogentisate + Oxygen <=> 4-Maleylacetoacetate (R02519, EC 1.13.11.5). Catalysed by homogentisate 1,2-dioxygenase: H3302_16410.
4) 4-Maleylacetoacetate <=> 4-Fumarylacetoacetate (R03181, EC 5.2.1.2). Catalysed by maleylacetoacetate isomerase: maiA (H3302_16405).
5) 4-Fumarylacetoacetate <=> Acetoacetate + Fumarate. Acetoacetate + Fumarate <=> 4-Fumarylacetoacetate + H2O (R01364, EC 3.7.1.2). Catalysed by fumarylacetoacetase: fahA (H3302_10885).

Pantothenate biosynthesis, valine/L-aspartate => pantothenate (module M00119, partly present):
1) L-Valine <=> 3-Methyl-2-oxobutanoic acid. Reaction R01214 (H3302_09145), as in step 5 of module M00019.
2) 3-Methyl-2-oxobutanoic acid <=> 2-Dehydropantoate. 5,10-Methylenetetrahydrofolate + 3-Methyl-2-oxobutanoic acid + H2O <=> Tetrahydrofolate + 2-Dehydropantoate (R01226, EC 2.1.2.11). Catalysed by 3-methyl-2-oxobutanoate hydroxymethyltransferase: panB (H3302_03365).
3) 2-Dehydropantoate <=> (R)-Pantoate. (R)-Pantoate + NADP+ <=> 2-Dehydropantoate + NADPH + H+ (R02472, EC 1.1.1.169). Catalysed by 2-dehydropantoate 2-reductase: H3302_03035.
4) New starting compound: L-Aspartate <=> beta-Alanine. L-Aspartate <=> beta-Alanine + CO2 (R00489, EC 4.1.1.11). Catalysed by aspartate 1-decarboxylase: panP (H3302_02960).
5) (R)-Pantoate + beta-Alanine <=> Pantothenate. ATP + (R)-Pantoate + beta-Alanine <=> AMP + Diphosphate + Pantothenate (R02473, EC 6.3.2.1). Catalysed by pantoate--beta-alanine ligase: H3302_03360.

Pyrimidine deoxyribonucleotide biosynthesis, UDP => dTTP (module M00938, partly present):
1) UDP <=> dUDP. Reaction R02018 (nrdA, nrdB), as in step 7 of module M00053.
2) dUDP <=> dUTP. Reaction R02331 (ndk), as in step 8 of module M00053.
3) dUTP <=> dUMP. Reaction R02100.
4) dUMP <=> dTMP. dUMP + 5,10-Methylenetetrahydrofolate <=> Dihydrofolate + dTMP (R02101, EC 2.1.1.45). Catalysed by thymidylate synthase: H3302_04165.
5) dTMP <=> dTDP. ATP + dTMP <=> ADP + dTDP (R02094, EC 2.7.4.9). Catalysed by dTMP kinase: H3302_08845.
6) dTDP <=> dTTP. ATP + dTDP <=> ADP + dTTP (R02093, EC 2.7.4.6). Catalysed by nucleoside-diphosphate kinase: ndk.

Arginine succinyltransferase pathway, arginine => glutamate (module M00879, partly present):
1) L-Arginine <=> N2-Succinyl-L-arginine. Succinyl-CoA + L-Arginine <=> CoA + N2-Succinyl-L-arginine (R00832, EC 2.3.1.109). Catalysed by arginine N-succinyltransferase: astA (H3302_14900), astA (H3302_18905).
2) N2-Succinyl-L-arginine <=> N2-Succinyl-L-ornithine. N2-Succinyl-L-arginine + 2 H2O <=> N2-Succinyl-L-ornithine + CO2 + 2 Ammonia (R04189, EC 3.5.3.23). Catalysed by succinylarginine dihydrolase: astB (H3302_18065).
3) N2-Succinyl-L-ornithine <=> N-Succinyl-L-glutamate 5-semialdehyde. Reaction R04217.
4) N-Succinyl-L-glutamate 5-semialdehyde <=> N-Succinyl-L-glutamate. N-Succinyl-L-glutamate 5-semialdehyde + NAD+ + H2O <=> N-Succinyl-L-glutamate + NADH + H+ (R05049, EC 1.2.1.71). Catalysed by succinylglutamic semialdehyde dehydrogenase: astD (H3302_14895), astD (H3302_18900).
5) N-Succinyl-L-glutamate <=> L-Glutamate. N-Succinyl-L-glutamate + H2O <=> L-Glutamate + Succinate (R00411, EC 3.5.1.96). Catalysed by succinylglutamate desuccinylase: astE (H3302_08335).

Molybdenum cofactor biosynthesis, GTP => molybdenum cofactor (module M00880, partly present):
1) GTP <=> (8S)-3',8-Cyclo-7,8-dihydroguanosine 5'-triphosphate. GTP + S-Adenosyl-L-methionine + Reduced acceptor <=> (8S)-3',8-Cyclo-7,8-dihydroguanosine 5'-triphosphate + 5'-Deoxyadenosine + L-Methionine + Acceptor (R09394, EC 4.1.99.22). Catalysed by GTP 3',8-cyclase: moaA (H3302_13490).
2) (8S)-3',8-Cyclo-7,8-dihydroguanosine 5'-triphosphate <=> Precursor Z. (8S)-3',8-Cyclo-7,8-dihydroguanosine 5'-triphosphate + H2O <=> Precursor Z + Diphosphate (R11372, EC 4.6.1.17). Catalysed by cyclic pyranopterin monophosphate synthase: moaC (H3302_13475).
3) Precursor Z <=> Molybdopterin. Precursor Z + 2 Thiocarboxy-[sulfur-carrier protein] <=> Molybdopterin + 2 Sulfur-carrier protein (R09395, EC 2.8.1.12). Catalysed by molybdopterin synthase catalytic subunit: H3302_13465.
4) Molybdopterin <=> Adenylated molybdopterin. ATP + Molybdopterin <=> Diphosphate + Adenylated molybdopterin (R09726, EC 2.7.7.75). Catalysed by molybdopterin adenylyltransferase: moaB (H3302_13480); molybdopterin adenylyltransferase: mog (H3302_13365).
5) Adenylated molybdopterin <=> Molybdoenzyme molybdenum cofactor. Reaction R09735.

Adenine ribonucleotide degradation, AMP => Urate (module M00958, partly present):
1) AMP <=> IMP. Reaction R00181.
2) IMP <=> Inosine. IMP + H2O <=> Inosine + Orthophosphate (R01126, EC 3.1.3.5, 3.1.3.-). Catalysed by 5'/3'-nucleotidase: surE (H3302_03210); 5'-nucleotidase / UDP-sugar diphosphatase: H3302_10875, H3302_16460; GMP/IMP 5'-nucleotidase: yrfG (H3302_00735).
3) From the substrate of step 1: AMP <=> Adenosine. AMP + H2O <=> Adenosine + Orthophosphate (R00183, EC 3.1.3.5). Catalysed by 5'/3'-nucleotidase: surE; 5'-nucleotidase / UDP-sugar diphosphatase: H3302_10875, H3302_16460.
4) Adenosine <=> Inosine. Adenosine + H2O <=> Inosine + Ammonia (R01560, EC 3.5.4.4). Catalysed by adenosine deaminase: add (H3302_00600); purine-nucleoside/S-methyl-5'-thioadenosine phosphorylase / adenosine deaminase: pgeF.
5) Inosine <=> Hypoxanthine. Inosine + Orthophosphate <=> Hypoxanthine + alpha-D-Ribose 1-phosphate (R01863, EC 2.4.2.1). Catalysed by purine-nucleoside phosphorylase: deoD (H3302_17110); purine-nucleoside/S-methyl-5'-thioadenosine phosphorylase / adenosine deaminase: pgeF; purine/pyrimidine-nucleoside phosphorylase: H3302_03150.
6) Hypoxanthine <=> Xanthine. Reaction R01768 or R01769.
7) Xanthine <=> Urate. Reaction R02103 or R02107.

Tyrosine biosynthesis, chorismate => HPP => tyrosine (module M00025, partly present):
1) Chorismate <=> Prephenate (R01715, EC 5.4.99.5). Catalysed by chorismate mutase / prephenate dehydrogenase: tyrA (H3302_10575).
2) Prephenate <=> 3-(4-Hydroxyphenyl)pyruvate. Prephenate + NAD+ <=> 3-(4-Hydroxyphenyl)pyruvate + CO2 + NADH + H+ (R01728, EC 1.3.1.12). Catalysed by chorismate mutase / prephenate dehydrogenase: tyrA.
3) 3-(4-Hydroxyphenyl)pyruvate <=> L-Tyrosine. Reaction R00734 (H3302_04695, hisC), as in step 1 of module M00044.

Glucuronate degradation, glucuronate => pyruvate + glyceraldehyde-3P (module M00061, partly present):
1) D-Glucuronate <=> D-Fructuronate (R01482, EC 5.3.1.12). Catalysed by glucuronate isomerase: uxaC (H3302_18415).
2) D-Fructuronate <=> D-Mannonate. Reaction R02454.
3) D-Mannonate <=> 2-Dehydro-3-deoxy-D-gluconate. Reaction R05606.
4) 2-Dehydro-3-deoxy-D-gluconate <=> 2-Dehydro-3-deoxy-6-phospho-D-gluconate. ATP + 2-Dehydro-3-deoxy-D-gluconate <=> ADP + 2-Dehydro-3-deoxy-6-phospho-D-gluconate (R01541, EC 2.7.1.45). Catalysed by 2-dehydro-3-deoxygluconokinase: H3302_18350.
5) 2-Dehydro-3-deoxy-6-phospho-D-gluconate <=> Pyruvate + D-Glyceraldehyde 3-phosphate. Reaction R05605 (H3302_06945, eda), as in step 4 of module M00008.

ADP-LDmanHep biosynthesis, sedoheptulose-7P => ADP-LDmanHep (module M00064, partly present):
1) Sedoheptulose 7-phosphate <=> D-glycero-beta-D-manno-Heptose 7-phosphate. Reaction R05645.
2) D-glycero-beta-D-manno-Heptose 7-phosphate <=> D-glycero-beta-D-manno-Heptose 1,7-bisphosphate. ATP + D-glycero-beta-D-manno-Heptose 7-phosphate <=> ADP + D-glycero-beta-D-manno-Heptose 1,7-bisphosphate (R05646, EC 2.7.1.167). Catalysed by D-beta-D-heptose 7-phosphate kinase / D-beta-D-heptose 1-phosphate adenosyltransferase: hldE (H3302_02820).
3) D-glycero-beta-D-manno-Heptose 1,7-bisphosphate <=> D-glycero-beta-D-manno-Heptose 1-phosphate. D-glycero-beta-D-manno-Heptose 1,7-bisphosphate + H2O <=> D-glycero-beta-D-manno-Heptose 1-phosphate + Orthophosphate (R05647, EC 3.1.3.82). Catalysed by D-glycero-D-manno-heptose 1,7-bisphosphate phosphatase: gmhB (H3302_02835).
4) D-glycero-beta-D-manno-Heptose 1-phosphate <=> ADP-D-glycero-beta-D-manno-heptose. ATP + D-glycero-beta-D-manno-Heptose 1-phosphate <=> Diphosphate + ADP-D-glycero-beta-D-manno-heptose (R05644, EC 2.7.7.70). Catalysed by D-beta-D-heptose 7-phosphate kinase / D-beta-D-heptose 1-phosphate adenosyltransferase: hldE.
5) ADP-D-glycero-beta-D-manno-heptose <=> ADP-L-glycero-beta-D-manno-heptose. Reaction R05176.

C1-unit interconversion, prokaryotes (module M00140, partly present):
1) Tetrahydrofolate <=> 5,10-Methylenetetrahydrofolate. Reaction R00945 (H3302_12200), as in step 1 of module M00346.
2) 5,10-Methylenetetrahydrofolate <=> 5,10-Methenyltetrahydrofolate. 5,10-Methylenetetrahydrofolate + NADP+ <=> 5,10-Methenyltetrahydrofolate + NADPH (R01220, EC 1.5.1.5). Catalysed by methylenetetrahydrofolate dehydrogenase (NADP+) / methenyltetrahydrofolate cyclohydrolase: folD (H3302_05090).
3) 5,10-Methenyltetrahydrofolate <=> 10-Formyltetrahydrofolate. 5,10-Methenyltetrahydrofolate + H2O <=> 10-Formyltetrahydrofolate + H+ (R01655, EC 3.5.4.9). Catalysed by methylenetetrahydrofolate dehydrogenase (NADP+) / methenyltetrahydrofolate cyclohydrolase: folD.
4) 10-Formyltetrahydrofolate <=> Tetrahydrofolate. Reaction R00943.

Denitrification, nitrate => nitrogen (module M00529, partly present):
1) Nitrate <=> Nitrite. Nitrite + Acceptor + H2O <=> Nitrate + Reduced acceptor (R00798, EC 1.7.99.-). Catalysed by nitrate reductase / nitrite oxidoreductase, alpha subunit: H3302_13500; nitrate reductase / nitrite oxidoreductase, beta subunit: narH (H3302_13505); nitrate reductase gamma subunit: narI (H3302_13515).
2) Nitrite <=> Nitric oxide. Reaction R00783 or R00785.
3) Nitric oxide <=> Nitrous oxide. 2 Nitric oxide + 2 Ferrocytochrome c + 2 H+ <=> Nitrous oxide + 2 Ferricytochrome c + H2O (R00294, EC 1.7.2.5). Catalysed by nitric oxide reductase subunit B: H3302_01045.
4) Nitrous oxide <=> Nitrogen. Nitrogen + 2 Ferricytochrome c + H2O <=> Nitrous oxide + 2 Ferrocytochrome c + 2 H+ (R02804, EC 1.7.2.4). Catalysed by nitrous-oxide reductase: H3302_19010.

Isoleucine biosynthesis, pyruvate => 2-oxobutanoate (module M00535, partly present):
1) Pyruvate <=> (R)-2-Methylmalate. Reaction R07399.
2) (R)-2-Methylmalate <=> 2-Methylmaleate. (R)-2-Methylmalate <=> 2-Methylmaleate + H2O (R03896, EC 4.2.1.35). Catalysed by 3-isopropylmalate/(R)-2-methylmalate dehydratase large subunit: leuC; 3-isopropylmalate/(R)-2-methylmalate dehydratase small subunit: leuD.
3) 2-Methylmaleate <=> D-erythro-3-Methylmalate. 2-Methylmaleate + H2O <=> D-erythro-3-Methylmalate (R03898, EC 4.2.1.35). Catalysed by 3-isopropylmalate/(R)-2-methylmalate dehydratase large subunit: leuC; 3-isopropylmalate/(R)-2-methylmalate dehydratase small subunit: leuD.
4) D-erythro-3-Methylmalate <=> 2-Oxobutanoate. 2-Oxobutanoate + CO2 + NADH + H+ <=> D-erythro-3-Methylmalate + NAD+ (R00994, EC 1.1.1.85). Catalysed by 3-isopropylmalate dehydrogenase: leuB.

Thiamine salvage pathway, HMP/HET => TMP (module M00899, partly present):
1) 5-(2-Hydroxyethyl)-4-methylthiazole <=> 4-Methyl-5-(2-phosphooxyethyl)thiazole. Reaction R04448.
2) New starting compound: 4-Amino-5-hydroxymethyl-2-methylpyrimidine <=> 4-Amino-2-methyl-5-(phosphooxymethyl)pyrimidine. ATP + 4-Amino-5-hydroxymethyl-2-methylpyrimidine <=> ADP + 4-Amino-2-methyl-5-(phosphooxymethyl)pyrimidine (R03471, EC 2.7.1.49). Catalysed by hydroxymethylpyrimidine kinase / phosphomethylpyrimidine kinase / thiamine-phosphate diphosphorylase: thiE.
3) 4-Amino-2-methyl-5-(phosphooxymethyl)pyrimidine <=> 4-Amino-5-hydroxymethyl-2-methylpyrimidine diphosphate. Reaction R04509 (thiE), as in step 7 of module M00895.
4) 4-Amino-5-hydroxymethyl-2-methylpyrimidine diphosphate + 4-Methyl-5-(2-phosphooxyethyl)thiazole <=> Thiamin monophosphate. 4-Amino-5-hydroxymethyl-2-methylpyrimidine diphosphate + 4-Methyl-5-(2-phosphooxyethyl)thiazole <=> Diphosphate + Thiamin monophosphate (R03223, EC 2.5.1.3). Catalysed by hydroxymethylpyrimidine kinase / phosphomethylpyrimidine kinase / thiamine-phosphate diphosphorylase: thiE.

C10-C20 isoprenoid biosynthesis, bacteria (module M00364, partly present):
1) Dimethylallyl diphosphate + Isopentenyl diphosphate <=> Geranyl diphosphate. Dimethylallyl diphosphate + Isopentenyl diphosphate <=> Diphosphate + Geranyl diphosphate (R01658, EC 2.5.1.1). Catalysed by farnesyl diphosphate synthase: ispA (H3302_12140).
2) Geranyl diphosphate + Isopentenyl diphosphate <=> trans,trans-Farnesyl diphosphate. Geranyl diphosphate + Isopentenyl diphosphate <=> Diphosphate + trans,trans-Farnesyl diphosphate (R02003, EC 2.5.1.10). Catalysed by farnesyl diphosphate synthase: ispA.
3) trans,trans-Farnesyl diphosphate + Isopentenyl diphosphate <=> Geranylgeranyl diphosphate. Reaction R02061.

Galactose degradation, Leloir pathway, galactose => alpha-D-glucose-1P (module M00632, partly present):
1) D-Galactose <=> alpha-D-Galactose (R10619, EC 5.1.3.3). Catalysed by aldose 1-epimerase: H3302_15800.
2) alpha-D-Galactose <=> alpha-D-Galactose 1-phosphate. Reaction R01092.
3) alpha-D-Galactose 1-phosphate + UDP-glucose <=> UDP-alpha-D-galactose + D-Glucose 1-phosphate. Reaction R00955.
4) UDP-alpha-D-galactose <=> UDP-glucose. UDP-glucose <=> UDP-alpha-D-galactose (R00291, EC 5.1.3.2). Catalysed by UDP-glucose 4-epimerase: galE (H3302_01870).

Guanine ribonucleotide degradation, GMP => Urate (module M00959, partly present):
1) GMP <=> Guanosine. GMP + H2O <=> Guanosine + Orthophosphate (R01227, EC 3.1.3.5, 3.1.3.-). Catalysed by 5'/3'-nucleotidase: surE; 5'-nucleotidase / UDP-sugar diphosphatase: H3302_10875, H3302_16460; GMP/IMP 5'-nucleotidase: yrfG.
2) Guanosine <=> Guanine. Guanosine + Orthophosphate <=> Guanine + alpha-D-Ribose 1-phosphate (R02147, EC 2.4.2.1). Catalysed by purine-nucleoside phosphorylase: deoD; purine-nucleoside/S-methyl-5'-thioadenosine phosphorylase / adenosine deaminase: pgeF; purine/pyrimidine-nucleoside phosphorylase: H3302_03150.
3) Guanine <=> Xanthine. Reaction R01676.
4) Xanthine <=> Urate. Reaction R02103 or R02107.

UDP-GalNAcA biosynthesis, UDP-GlcNAc => UDP-GalNAcA (module M01036, partly present):
1) UDP-N-acetyl-alpha-D-glucosamine <=> UDP-N-acetyl-2-amino-2-deoxy-D-glucuronate. UDP-N-acetyl-alpha-D-glucosamine + 2 NAD+ + H2O <=> UDP-N-acetyl-2-amino-2-deoxy-D-glucuronate + 2 NADH + 2 H+ (R00421, EC 1.1.1.136). Catalysed by UDP-N-acetyl-D-glucosamine/UDP-N-acetyl-D-galactosamine dehydrogenase: tviB (H3302_14330).
2) UDP-N-acetyl-2-amino-2-deoxy-D-glucuronate <=> UDP-N-acetyl-D-galactosaminuronic acid. Reaction R08706.
3) From the substrate of step 1: UDP-N-acetyl-alpha-D-glucosamine <=> UDP-N-acetyl-D-galactosamine. Reaction R00418.
4) UDP-N-acetyl-D-galactosamine <=> UDP-N-acetyl-D-galactosaminuronic acid. UDP-N-acetyl-D-galactosamine + 2 NAD+ + H2O <=> UDP-N-acetyl-D-galactosaminuronic acid + 2 NADH + 2 H+ (R06894, EC 1.1.1.-). Catalysed by UDP-N-acetyl-D-glucosamine/UDP-N-acetyl-D-galactosamine dehydrogenase: tviB.

Further reactions:
* 3-Hydroxypropionyl-CoA <=> Propenoyl-CoA. 3-Hydroxypropionyl-CoA <=> Propenoyl-CoA + H2O (R03045, EC 4.2.1.17). Catalysed by 3-hydroxyacyl-CoA dehydrogenase / enoyl-CoA hydratase / 3-hydroxybutyryl-CoA epimerase: fadJ; 3-hydroxyacyl-CoA dehydrogenase / enoyl-CoA hydratase / 3-hydroxybutyryl-CoA epimerase / enoyl-CoA isomerase: fadB.
* Propenoyl-CoA <=> Propanoyl-CoA. Propanoyl-CoA + NADP+ <=> Propenoyl-CoA + NADPH + H+ (R00919, EC 1.3.1.-). Catalysed by acrylyl-CoA reductase (NADPH): H3302_07740.
* 3-Oxo-OPC8-CoA <=> OPC6-CoA. OPC6-CoA + Acetyl-CoA <=> CoA + 3-Oxo-OPC8-CoA (R07891, EC 2.3.1.16). Catalysed by acetyl-CoA acyltransferase: fadA, fadI.
* 3-Oxo-OPC6-CoA <=> OPC4-CoA. OPC4-CoA + Acetyl-CoA <=> CoA + 3-Oxo-OPC6-CoA (R07895, EC 2.3.1.16). Catalysed by acetyl-CoA acyltransferase: fadA, fadI.
* 3-Oxo-OPC4-CoA <=> (+)-7-Isojasmonic acid CoA. (+)-7-Isojasmonic acid CoA + Acetyl-CoA <=> CoA + 3-Oxo-OPC4-CoA (R07899, EC 2.3.1.16). Catalysed by acetyl-CoA acyltransferase: fadA, fadI.
* Acetoacetyl-CoA <=> (R)-3-Hydroxybutanoyl-CoA. (R)-3-Hydroxybutanoyl-CoA + NADP+ <=> Acetoacetyl-CoA + NADPH + H+ (R01977, EC 1.1.1.36). Catalysed by acetoacetyl-CoA reductase: H3302_14275.
* 2-Oxoglutarate <=> L-Glutamate. L-Glutamate + NADP+ + H2O <=> 2-Oxoglutarate + Ammonia + NADPH + H+ (R00248, EC 1.4.1.13, 1.4.1.4). Catalysed by glutamate dehydrogenase (NADP+): gdhA (H3302_08500); glutamate synthase (NADPH) large chain: gltB (H3302_09595); glutamate synthase (NADPH) small chain: H3302_09590.
* trans-Anhydromevalonate 5-phosphate <=> Isopentenyl phosphate. trans-Anhydromevalonate 5-phosphate <=> Isopentenyl phosphate + CO2 (R12895, EC 4.1.1.126). Catalysed by flavin prenyltransferase: H3302_02935.
* 5-Oxopentanoate <=> Glutarate. 5-Oxopentanoate + NAD+ + H2O <=> Glutarate + NADH + H+ (R02401, EC 1.2.1.20). Catalysed by succinate-semialdehyde dehydrogenase / glutarate-semialdehyde dehydrogenase: H3302_12405, H3302_14455.
* 1,4-Dihydroxy-2-naphthoyl-CoA <=> 1,4-Dihydroxy-2-naphthoate. 1,4-Dihydroxy-2-naphthoyl-CoA + H2O <=> 1,4-Dihydroxy-2-naphthoate + CoA (R07262, EC 3.1.2.28). Catalysed by 1,4-dihydroxy-2-naphthoyl-CoA hydrolase: H3302_15110.
* L-Lysine <=> D-Lysine (R00460, EC 5.1.1.10). Catalysed by amino-acid racemase: H3302_16855.
* (R)-2-Hydroxyglutarate <=> 2-Oxoglutarate (R13036, EC 1.1.-.-). Catalysed by (R)-2-hydroxyglutarate dehydrogenase: H3302_16690.
* 2-Phosphoglycolate <=> Glycolate. 2-Phosphoglycolate + H2O <=> Glycolate + Orthophosphate (R01334, EC 3.1.3.18). Catalysed by phosphoglycolate phosphatase: H3302_08900, H3302_13990.
* Hydroxypyruvate <=> D-Glycerate. D-Glycerate + NADP+ <=> Hydroxypyruvate + NADPH + H+ (R01392, EC 1.1.1.79, 1.1.1.81). Catalysed by glyoxylate/hydroxypyruvate reductase: H3302_10760.
* D-Glycerate <=> 3-Phospho-D-glycerate. ATP + D-Glycerate <=> ADP + 3-Phospho-D-glycerate (R01514, EC 2.7.1.31). Catalysed by D-glycerate 3-kinase: H3302_18670.
* Uridine <=> alpha-D-Ribose 1-phosphate. Uridine + Orthophosphate <=> Uracil + alpha-D-Ribose 1-phosphate (R01876, EC 2.4.2.2, 2.4.2.3). Catalysed by uridine phosphorylase: udp (H3302_16295); purine/pyrimidine-nucleoside phosphorylase: H3302_03150.
* Demethylmenaquinol <=> Menaquinol. Demethylmenaquinol + S-Adenosyl-L-methionine <=> Menaquinol + S-Adenosyl-L-homocysteine (R09736, EC 2.1.1.163). Catalysed by demethylmenaquinone methyltransferase / 2-methoxy-6-polyprenyl-1,4-benzoquinol methylase: ubiE.
* UDP-glucose <=> UDP-glucuronate. UDP-glucose + H2O + 2 NAD+ <=> UDP-glucuronate + 2 NADH + 2 H+ (R00286, EC 1.1.1.22). Catalysed by UDPglucose 6-dehydrogenase: H3302_14355.
* 5-Carboxy-2-pentenoyl-CoA <=> (3S)-3-Hydroxyadipyl-CoA. 5-Carboxy-2-pentenoyl-CoA + H2O <=> (3S)-3-Hydroxyadipyl-CoA (R06942, EC 4.2.1.17). Catalysed by 3-hydroxyacyl-CoA dehydrogenase / enoyl-CoA hydratase / 3-hydroxybutyryl-CoA epimerase: fadJ; 3-hydroxyacyl-CoA dehydrogenase / enoyl-CoA hydratase / 3-hydroxybutyryl-CoA epimerase / enoyl-CoA isomerase: fadB.
* (3S)-3-Hydroxyadipyl-CoA <=> 3-Oxoadipyl-CoA. (3S)-3-Hydroxyadipyl-CoA + NAD+ <=> 3-Oxoadipyl-CoA + NADH + H+ (R06941, EC 1.1.1.35). Catalysed by 3-hydroxyacyl-CoA dehydrogenase / enoyl-CoA hydratase / 3-hydroxybutyryl-CoA epimerase: fadJ; 3-hydroxyacyl-CoA dehydrogenase / enoyl-CoA hydratase / 3-hydroxybutyryl-CoA epimerase / enoyl-CoA isomerase: fadB.
* 3-Oxoadipyl-CoA <=> Succinyl-CoA. Succinyl-CoA + Acetyl-CoA <=> CoA + 3-Oxoadipyl-CoA (R00829, EC 2.3.1.16). Catalysed by acetyl-CoA acyltransferase: fadA, fadI.
* Coproporphyrin III <=> Fe-coproporphyrin III. Fe-coproporphyrin III + 2 H+ <=> Coproporphyrin III + Fe2+ (R11329, EC 4.99.1.9). Catalysed by protoporphyrin/coproporphyrin ferrochelatase: H3302_17295.
* 3-Hydroxy-L-kynurenine <=> 3-Hydroxyanthranilate. 3-Hydroxy-L-kynurenine + H2O <=> 3-Hydroxyanthranilate + L-Alanine (R02668, EC 3.7.1.3). Catalysed by kynureninase: H3302_00295.
* D-Mannose 1-phosphate <=> GDP-mannose. GTP + D-Mannose 1-phosphate <=> Diphosphate + GDP-mannose (R00885, EC 2.7.7.13). Catalysed by mannose-1-phosphate guanylyltransferase: H3302_15360.
* Oxaloacetate <=> L-Aspartate. L-Aspartate + 2-Oxoglutarate <=> Oxaloacetate + L-Glutamate (R00355, EC 2.6.1.1). Catalysed by aspartate aminotransferase: H3302_04695.
* Pyruvate <=> L-Alanine. L-Alanine + 2-Oxoglutarate <=> Pyruvate + L-Glutamate (R00258, EC 2.6.1.2). Catalysed by alanine-synthesizing transaminase: H3302_06745.
* Indoleglycerol phosphate <=> Indole. Indoleglycerol phosphate <=> Indole + D-Glyceraldehyde 3-phosphate (R02340, EC 4.2.1.20). Catalysed by tryptophan synthase alpha chain: trpA (H3302_06560); tryptophan synthase beta chain: trpB (H3302_06565).
* Acetate <=> Acetyl-CoA. ATP + Acetate + CoA <=> AMP + Diphosphate + Acetyl-CoA (R00235, EC 6.2.1.1). Catalysed by acetyl-CoA synthetase: acs (H3302_03260).
* L-Gulonate <=> L-Gulono-1,4-lactone. L-Gulono-1,4-lactone + H2O <=> L-Gulonate (R02933, EC 3.1.1.17). Catalysed by gluconolactonase: H3302_17410.
* Thiamin monophosphate <=> Thiamine. Thiamin monophosphate + H2O <=> Thiamine + Orthophosphate (R02135, EC 3.1.3.1, 3.1.3.100). Catalysed by alkaline phosphatase: H3302_01715, H3302_01720, H3302_19280; ribosome biogenesis GTPase / thiamine phosphate phosphatase: rsgA (H3302_01960).
* UDP-N-acetyl-alpha-D-glucosamine <=> UDP-2-acetamido-2,6-dideoxy-beta-L-arabino-hexos-4-ulose. UDP-N-acetyl-alpha-D-glucosamine <=> UDP-2-acetamido-2,6-dideoxy-beta-L-arabino-hexos-4-ulose + H2O (R09697, EC 4.2.1.115). Catalysed by UDP-N-acetylglucosamine 4,6-dehydratase: pseB (H3302_14390).
* UDP-N-acetyl-alpha-D-glucosamine <=> UDP-2-acetamido-4-dehydro-2,6-dideoxyglucose. UDP-N-acetyl-alpha-D-glucosamine <=> UDP-2-acetamido-4-dehydro-2,6-dideoxyglucose + H2O (R10266, EC 4.2.1.135). Catalysed by UDP-N-acetylglucosamine 4,6-dehydratase: H3302_14255.
* Starch <=> Maltodextrin. Starch + n H2O <=> (n+1) Maltodextrin (R11261, EC 3.2.1.68). Catalysed by isoamylase: glgX (H3302_18945).
* L-Threonine <=> 2-Oxobutanoate. L-Threonine <=> 2-Oxobutanoate + Ammonia (R00996, EC 4.3.1.19). Catalysed by threonine dehydratase: ilvA (H3302_01780).
* (Gal)1 (GlcNAc)2 (S)1 <=> (Gal)1 (GlcNAc)1 (S)1. G13074 + H2O <=> G01391 + N-Acetyl-D-glucosamine (R07809, EC 3.2.1.52). Catalysed by hexosaminidase: H3302_14450.
* (Gal)1 (GlcNAc)2 (S)2 <=> (Gal)1 (GlcNAc)1 (S)1. G13073 + H2O <=> G01391 + N-Acetyl-D-glucosamine 6-sulfate (R07810, EC 3.2.1.52). Catalysed by hexosaminidase: H3302_14450.
* S-Adenosyl-L-homocysteine <=> S-Ribosyl-L-homocysteine. S-Adenosyl-L-homocysteine + H2O <=> S-Ribosyl-L-homocysteine + Adenine (R00194, EC 3.2.2.9). Catalysed by adenosylhomocysteine nucleosidase: mtnN.
* Ammonia <=> L-Glutamine. ATP + L-Glutamate + Ammonia <=> ADP + Orthophosphate + L-Glutamine (R00253, EC 6.3.1.2). Catalysed by glutamine synthetase: glnA (H3302_01020).
* Indoleglycerol phosphate <=> L-Tryptophan. L-Serine + Indoleglycerol phosphate <=> L-Tryptophan + D-Glyceraldehyde 3-phosphate + H2O (R02722, EC 4.2.1.20). Catalysed by tryptophan synthase alpha chain: trpA; tryptophan synthase beta chain: trpB.
* (2R)-3-Sulfolactate <=> 3-Sulfopyruvate. (2R)-3-Sulfolactate + NAD+ <=> 3-Sulfopyruvate + NADH + H+ (R07136, EC 1.1.1.37). Catalysed by malate dehydrogenase: mdh.
* 3-Oxopropanoate <=> Acetyl-CoA. 3-Oxopropanoate + CoA + NAD+ <=> Acetyl-CoA + CO2 + NADH + H+ (R00705, EC 1.2.1.18, 1.2.1.27). Catalysed by malonate-semialdehyde dehydrogenase (acetylating) / methylmalonate-semialdehyde dehydrogenase: H3302_07665.
* 3-Oxopropanoate <=> Acetyl-CoA. 3-Oxopropanoate + CoA + NADP+ <=> Acetyl-CoA + CO2 + NADPH + H+ (R00706, EC 1.2.1.18). Catalysed by malonate-semialdehyde dehydrogenase (acetylating) / methylmalonate-semialdehyde dehydrogenase: H3302_07665.
* O-Phospho-L-homoserine <=> L-Threonine. O-Phospho-L-homoserine + H2O <=> L-Threonine + Orthophosphate (R01466, EC 4.2.3.1). Catalysed by threonine synthase: thrC (H3302_12210).
* Reduced FMN <=> FMN. Reduced FMN + NAD+ <=> FMN + NADH + H+ (R05705, EC 1.5.1.41). Catalysed by NAD(P)H-flavin reductase: fre (H3302_00610).
* 5-Carboxymethyl-2-hydroxymuconate <=> 5-Carboxy-2-oxohept-3-enedioate (R04379, EC 5.3.3.10). Catalysed by 5-carboxymethyl-2-hydroxymuconate isomerase: H3302_02620.
* D-Galacturonate <=> D-Tagaturonate (R01983, EC 5.3.1.12). Catalysed by glucuronate isomerase: uxaC.
* Acetoacetate <=> (R)-3-Hydroxybutanoate. (R)-3-Hydroxybutanoate + NAD+ <=> Acetoacetate + NADH + H+ (R01361, EC 1.1.1.30). Catalysed by 3-hydroxybutyrate dehydrogenase: H3302_15500.
* L-Serine <=> Pyruvate. L-Serine <=> Pyruvate + Ammonia (R00220, EC 4.3.1.17, 4.3.1.19). Catalysed by L-serine dehydratase: H3302_09860; threonine dehydratase: ilvA.
* 8-Amino-7-(carboxyamino)nonanoate <=> Dethiobiotin. 8-Amino-7-(carboxyamino)nonanoate + ATP <=> Dethiobiotin + ADP + Orthophosphate (R12934, EC 6.3.3.3). Catalysed by dethiobiotin synthetase: bioD.
* UDP-2-acetamido-2-deoxy-alpha-D-ribo-hex-3-uluronate <=> UDP-2-acetamido-3-amino-2,3-dideoxy-alpha-D-glucuronate. UDP-2-acetamido-2-deoxy-alpha-D-ribo-hex-3-uluronate + L-Glutamate <=> UDP-2-acetamido-3-amino-2,3-dideoxy-alpha-D-glucuronate + 2-Oxoglutarate (R10141, EC 2.6.1.98). Catalysed by UDP-2-acetamido-2-deoxy-ribo-hexuluronate aminotransferase: H3302_14315.
* 1D-myo-Inositol 3-phosphate <=> myo-Inositol. 1D-myo-Inositol 3-phosphate + H2O <=> myo-Inositol + Orthophosphate (R01187, EC 3.1.3.25). Catalysed by myo-inositol-1(or 4)-monophosphatase: suhB (H3302_14500).
* (S)-Malate <=> Pyruvate + CO2. (S)-Malate + NADP+ <=> Pyruvate + CO2 + NADPH + H+ (R00216, EC 1.1.1.40). Catalysed by malate dehydrogenase (oxaloacetate-decarboxylating)(NADP+): H3302_14075.
* sn-Glycerol 3-phosphate <=> 1-Acyl-sn-glycerol 3-phosphate. sn-Glycerol 3-phosphate + Acyl-CoA <=> 1-Acyl-sn-glycerol 3-phosphate + CoA (R00851, EC 2.3.1.15). Catalysed by glycerol-3-phosphate O-acyltransferase: plsB (H3302_00855).
* 1-Acyl-sn-glycerol 3-phosphate <=> Phosphatidate. Phosphatidate + CoA <=> 1-Acyl-sn-glycerol 3-phosphate + Acyl-CoA (R02241, EC 2.3.1.51). Catalysed by 1-acyl-sn-glycerol-3-phosphate acyltransferase: H3302_12515.
* (S)-1-Pyrroline-5-carboxylate <=> L-Proline. L-Proline + NAD+ <=> (S)-1-Pyrroline-5-carboxylate + NADH + H+ (R01248, EC 1.5.1.2). Catalysed by pyrroline-5-carboxylate reductase: H3302_12625.
* D-glycero-alpha-D-manno-Heptose 1,7-bisphosphate <=> D-glycero-alpha-D-manno-Heptose 1-phosphate. D-glycero-alpha-D-manno-Heptose 1,7-bisphosphate + H2O <=> D-glycero-alpha-D-manno-Heptose 1-phosphate + Orthophosphate (R09771, EC 3.1.3.83). Catalysed by D-glycero-D-manno-heptose 1,7-bisphosphate phosphatase: gmhB.
* Phenylpyruvate <=> L-Phenylalanine. L-Phenylalanine + 2-Oxoglutarate <=> Phenylpyruvate + L-Glutamate (R00694, EC 2.6.1.1, 2.6.1.9). Catalysed by aspartate aminotransferase: H3302_04695; histidinol-phosphate aminotransferase: hisC.
* Succinate semialdehyde <=> Succinate. Succinate semialdehyde + NAD+ + H2O <=> Succinate + NADH + H+ (R00713, EC 1.2.1.16). Catalysed by succinate-semialdehyde dehydrogenase / glutarate-semialdehyde dehydrogenase: H3302_12405, H3302_14455.
* Succinate semialdehyde <=> Succinate. Succinate semialdehyde + NADP+ + H2O <=> Succinate + NADPH + H+ (R00714, EC 1.2.1.16, 1.2.1.79). Catalysed by succinate-semialdehyde dehydrogenase / glutarate-semialdehyde dehydrogenase: H3302_12405, H3302_14455.
* alpha-D-Glucose 6-phosphate <=> D-Glucose 1-phosphate. D-Glucose 1-phosphate <=> alpha-D-Glucose 6-phosphate (R00959, EC 5.4.2.2). Catalysed by phosphoglucomutase: H3302_08340.
* L-Ornithine <=> D-Ornithine (R00672, EC 5.1.1.10). Catalysed by amino-acid racemase: H3302_16855.
* L-Ornithine <=> Putrescine. L-Ornithine <=> Putrescine + CO2 (R00670, EC 4.1.1.17). Catalysed by ornithine decarboxylase: H3302_18890.
